Transport in Parabacteroides distasonis ATCC 8503
Subsystem of KBase model GCF_000012845.1, a genome-scale metabolic model of Parabacteroides distasonis ATCC 8503. It holds 33 reactions and 31 genes.
The model file names no subsystems; reactions are grouped by the subsystem or pathway that their identifiers have in BiGG, VMH, KEGG or MetaCyc, so a group may be only a fragment of its pathway.

- H+ [extracellular space] + Adenosine [extracellular space] <-> H+ [cytosol] + Adenosine [cytosol]. ADNt2r, encoded by BDI_RS09135.
- H+ [extracellular space] + Fumarate [extracellular space] <-> H+ [cytosol] + Fumarate [cytosol]. Transport of dicarboxylates, extracellular (EC 2.A.56.-.-), encoded by BDI_RS01865.
- Succinate [extracellular space] + H+ [extracellular space] <-> Succinate [cytosol] + H+ [cytosol]. Transport of succinate, extracellular (EC 2.A.56.-.-), encoded by BDI_RS01865.
- H2O [cytosol] + ATP [cytosol] + Pb [cytosol] -> ADP [cytosol] + Phosphate [cytosol] + H+ [cytosol] + Pb [extracellular space]. Lead (Pb+2) ABC transporter, encoded by BDI_RS01080 and BDI_RS04575.
- H+ [extracellular space] + Deoxyuridine [extracellular space] <-> H+ [cytosol] + Deoxyuridine [cytosol]. deoxyuridine transport in via proton symport, encoded by BDI_RS09135.
- PPi [cytosol] + H+ [cytosol] -> PPi [extracellular space] + H+ [extracellular space]. phosphate ABC transporter permease protein, encoded by BDI_RS14270.
- H+ [extracellular space] + Inosine [extracellular space] <-> H+ [cytosol] + Inosine [cytosol]. INSt2r, encoded by BDI_RS09135.
- H+ [extracellular space] + Cytidine [extracellular space] <-> H+ [cytosol] + Cytidine [cytosol]. Transport of cytidine, extracellular, encoded by BDI_RS09135.
- H+ [extracellular space] + Thymidine [extracellular space] <-> H+ [cytosol] + Thymidine [cytosol]. Transport of thymidine, extracellular, encoded by BDI_RS09135.
- H+ [extracellular space] + chromate [cytosol] <-> H+ [cytosol] + chromate [extracellular space]. chromate transport out via proton antiport (EC 2.A.51.-.-), encoded by BDI_RS16735 and BDI_RS16740.
- 0.5 O2 [cytosol] + 2.5 H+ [cytosol] + Ubiquinol-8 [cytosol] -> H2O [cytosol] + 2.5 H+ [extracellular space] + Ubiquinone-8 [cytosol]. cytochrome oxidase bo3 (ubiquinol-8: 2.5 protons), encoded by (BDI_RS13240 and BDI_RS13235) or BDI_RS16030.
- H+ [extracellular space] + Deoxyadenosine [extracellular space] <-> H+ [cytosol] + Deoxyadenosine [cytosol]. Transport of deoxyadenosine, extracellular, encoded by BDI_RS09135.
- H+ [extracellular space] + Deoxycytidine [extracellular space] <-> H+ [cytosol] + Deoxycytidine [cytosol]. Transport of deoxycytidine, extracellular, encoded by BDI_RS09135.
- H2O [cytosol] + ATP [cytosol] + Butyro-betaine [extracellular space] -> ADP [cytosol] + Phosphate [cytosol] + H+ [cytosol] + Butyro-betaine [cytosol]. Butyro-betaine ABC transport, encoded by BDI_RS19305 and BDI_RS19315 and BDI_RS00480 and BDI_RS00485 and BDI_RS00475 and BDI_RS19310.
- H+ [extracellular space] + Deoxyguanosine [extracellular space] <-> H+ [cytosol] + Deoxyguanosine [cytosol]. deoxyguanosine transport in via proton symport, encoded by BDI_RS09135.
- H+ [extracellular space] + XAN [extracellular space] <-> H+ [cytosol] + XAN [cytosol]. Xanthine ion-coupled transport (EC 2.A.40.-.-), encoded by BDI_RS07495.
- H+ [extracellular space] + Deoxyinosine [extracellular space] <-> H+ [cytosol] + Deoxyinosine [cytosol]. deoxyinosine transport in via proton symport, encoded by BDI_RS09135.
- H2O [cytosol] + ATP [cytosol] + Vitamin B12r [extracellular space] -> ADP [cytosol] + Phosphate [cytosol] + H+ [cytosol] + Vitamin B12r [cytosol]. ATP phosphohydrolase (vitamin B12-importing) (EC 3.6.3.33), encoded by BDI_RS05100 and BDI_RS17080 and BDI_RS18375 and BDI_RS05105 and BDI_RS05095 and BDI_RS18370.
- Phosphate [cytosol] + H+ [cytosol] -> Phosphate [extracellular space] + H+ [extracellular space]. Inorganic phosphate transporter (EC 2.A.20.-.-), encoded by BDI_RS14270.
- H+ [cytosol] + Na+ [extracellular space] <-> H+ [extracellular space] + Na+ [cytosol]. Proton sodium antiport, encoded by BDI_RS04650 or BDI_RS08500 or BDI_RS08500.
- Co2+ [cytosol] <-> Co2+ [extracellular space]. cobalt transport in/out via permease (no H+), encoded by BDI_RS06220.
- H2O [cytosol] + ATP [cytosol] + ARSENOBETAINE [extracellular space] -> ADP [cytosol] + Phosphate [cytosol] + H+ [cytosol] + ARSENOBETAINE [cytosol]. arsenobetaine transport in via ABC system, encoded by BDI_RS19305 and BDI_RS19315 and BDI_RS00480 and BDI_RS00485 and BDI_RS00475 and BDI_RS19310.
- Cl- [cytosol] <-> Cl- [extracellular space]. chlorideion transport out via diffusion, encoded by BDI_RS08725.
- H2O [cytosol] + ATP [cytosol] + Nitrate [extracellular space] -> ADP [cytosol] + Phosphate [cytosol] + H+ [cytosol] + Nitrate [cytosol]. nitrate-transporting ATPase (EC 3.6.3.26, 7.3.2.e), encoded by BDI_RS06840.
- Sulfate [extracellular space] + H+ [extracellular space] <-> Sulfate [cytosol] + H+ [cytosol]. sulfate transport in via proton symport (EC 2.A.53.-.-), encoded by BDI_RS19300 and BDI_RS15125 and BDI_RS03920.
- O2 [extracellular space] <-> O2 [cytosol]. O2 transport via diffusion, no gene assigned.
- H2O [cytosol] + ATP [cytosol] + Vitamin B12 [extracellular space] -> ADP [cytosol] + Phosphate [cytosol] + H+ [cytosol] + Vitamin B12 [cytosol]. Vitamin ABC transport, encoded by BDI_RS05100 and BDI_RS17080 and BDI_RS18375 and BDI_RS05105 and BDI_RS05095 and BDI_RS18370.
- CO2 [extracellular space] <-> CO2 [cytosol]. CO2 transporter via diffusion, no gene assigned.
- NH3 [extracellular space] + K+ [cytosol] -> NH3 [cytosol] + K+ [extracellular space]. ammonium transport out via K+ antiport, no gene assigned.
- H2O [cytosol] + ATP [cytosol] + Cu2+ [extracellular space] -> ADP [cytosol] + Phosphate [cytosol] + Cu2+ [cytosol] + H+ [cytosol]. Copper transport via ABC system, encoded by BDI_RS01080 and BDI_RS04575.
- H2O [cytosol] + ATP [cytosol] + Cu2+ [cytosol] -> ADP [cytosol] + Phosphate [cytosol] + Cu2+ [extracellular space] + H+ [cytosol]. Copper-transporting ATPase (EC 3.6.3.-, 3.6.3.4, 3.A.3.-.-), encoded by BDI_RS01080 and BDI_RS04575.
- H2O [cytosol] + ATP [cytosol] + Mg [extracellular space] -> ADP [cytosol] + Phosphate [cytosol] + H+ [cytosol] + Mg [cytosol]. Mg2+-importing ATPase (EC 3.6.3.2, 7.2.2.m), no gene assigned.
- Mg [cytosol] <-> Mg [extracellular space]. magnesium transport in/out via permease (no H+) (EC 1.A.35.-.-), encoded by BDI_RS06220.